Fatty acid synthesis in Escherichia coli P0302293 3
Subsystem of AGORA2 Escherichia coli P0302293 3, a genome-scale metabolic model of Escherichia coli P0302293 3, version 2.01. It holds 127 reactions and 10 genes.

reaction | equation | compartment | EC | gene rule | PMID
2-methylpropionyl-ACPmalonyl-[acyl-carrier-protein] C-acyltransferase (decarboxylating) | 2-methylpropionyl-ACP,isobutyryl-ACP + proton + Malonyl-[acyl-carrier protein] => 4-methyl-3-oxo-pentanoyl-ACP + acyl carrier protein + Carbon dioxide | cytosol | 2.3.1.41 | ECP03022933_RS05740 and ECP03022933_RS05720 | -
4-methyl-3-oxo-pentanoyl-ACPNADP+ oxidoreductase | 4-methyl-3-oxo-pentanoyl-ACP + proton + Nicotinamide adenine dinucleotide phosphate - reduced <=> 4-methyl-3-hydroxy-pentanoyl-ACP + Nicotinamide adenine dinucleotide phosphate | cytosol | 1.1.1.100 | ECP03022933_RS22940 or ECP03022933_RS05730 | -
3-methylbutanoyl-ACPmalonyl-[acyl-carrier-protein] C-acyltransferase (decarboxylating) | 3-methylbutanoyl-ACP,isovaleryl-ACP + proton + Malonyl-[acyl-carrier protein] => 5-methyl-3-oxo-hexanoyl-ACP + acyl carrier protein + Carbon dioxide | cytosol | 2.3.1.41 | ECP03022933_RS05740 and ECP03022933_RS05720 | -
5-methyl-3-oxo-hexanoyl-ACPNADP+ oxidoreductase | 5-methyl-3-oxo-hexanoyl-ACP + proton + Nicotinamide adenine dinucleotide phosphate - reduced <=> 5-methyl-3-hydroxy-hexanoyl-ACP + Nicotinamide adenine dinucleotide phosphate | cytosol | 1.1.1.100 | ECP03022933_RS22940 or ECP03022933_RS05730 | -
5-methyl-3-hydroxy-hexanoyl-ACP hydro-lyase | 5-methyl-3-hydroxy-hexanoyl-ACP => 5-methyl-trans-hex-2-enoyl-ACP + Water | cytosol | 4.2.1.59 | - | -
5-methyl-trans-hex-2-enoyl-ACPNAD+ oxidoreductase (A-specific) | 5-methyl-trans-hex-2-enoyl-ACP + proton + Nicotinamide adenine dinucleotide - reduced => 5-methyl-hexanoyl-ACP + Nicotinamide adenine dinucleotide | cytosol | 1.3.1.9 | ECP03022933_RS07070 | -
5-methyl-hexanoyl-ACPmalonyl-[acyl-carrier-protein] C-acyltransferase (decarboxylating) | 5-methyl-hexanoyl-ACP + proton + Malonyl-[acyl-carrier protein] => 7-methyl-3-oxo-octanoyl-ACP + acyl carrier protein + Carbon dioxide | cytosol | 2.3.1.41 | ECP03022933_RS05720 and ECP03022933_RS05740 | -
7-methyl-3-oxo-octanoyl-ACPNADP+ oxidoreductase | 7-methyl-3-oxo-octanoyl-ACP + proton + Nicotinamide adenine dinucleotide phosphate - reduced <=> 7-methyl-3-hydroxy-octanoyl-ACP + Nicotinamide adenine dinucleotide phosphate | cytosol | 1.1.1.100 | ECP03022933_RS05730 or ECP03022933_RS22940 | -
7-methyl-3-hydroxy-octanoyl-ACP hydro-lyase | 7-methyl-3-hydroxy-octanoyl-ACP => 7-methyl-trans-oct-2-enoyl-ACP + Water | cytosol | 4.2.1.59 | - | -
7-methyl-trans-oct-2-enoyl-ACPNAD+ oxidoreductase (A-specific) | 7-methyl-trans-oct-2-enoyl-ACP + proton + Nicotinamide adenine dinucleotide - reduced => 7-methyl-octanoyl-ACP + Nicotinamide adenine dinucleotide | cytosol | 1.3.1.9 | ECP03022933_RS07070 | -
7-methyl-octanoyl-ACPmalonyl-[acyl-carrier-protein] C-acyltransferase (decarboxylating) | 7-methyl-octanoyl-ACP + proton + Malonyl-[acyl-carrier protein] => 9-methyl-3-oxo-decanoyl-ACP + acyl carrier protein + Carbon dioxide | cytosol | 2.3.1.41 | ECP03022933_RS05740 and ECP03022933_RS05720 | -
9-methyl-3-oxo-decanoyl-ACPNADP+ oxidoreductase | 9-methyl-3-oxo-decanoyl-ACP + proton + Nicotinamide adenine dinucleotide phosphate - reduced <=> 9-methyl-3-hydroxy-decanoyl-ACP + Nicotinamide adenine dinucleotide phosphate | cytosol | 1.1.1.100 | ECP03022933_RS05730 or ECP03022933_RS22940 | -
9-methyl-3-hydroxy-decanoyl-ACP hydro-lyase | 9-methyl-3-hydroxy-decanoyl-ACP => 9-methyl-trans-dec-2-enoyl-ACP + Water | cytosol | 4.2.1.59 | - | -
9-methyl-trans-dec-2-enoyl-ACPNAD+ oxidoreductase (A-specific) | 9-methyl-trans-dec-2-enoyl-ACP + proton + Nicotinamide adenine dinucleotide - reduced => 9-methyl-decanoyl-ACP + Nicotinamide adenine dinucleotide | cytosol | 1.3.1.9 | ECP03022933_RS07070 | -
9-methyl-decanoyl-ACPmalonyl-[acyl-carrier-protein] C-acyltransferase (decarboxylating) | 9-methyl-decanoyl-ACP + proton + Malonyl-[acyl-carrier protein] => 11-methyl-3-oxo-dodecanoyl-ACP + acyl carrier protein + Carbon dioxide | cytosol | 2.3.1.41 | ECP03022933_RS05720 and ECP03022933_RS05740 | -
11-methyl-3-oxo-dodecanoyl-ACPNADP+ oxidoreductase | 11-methyl-3-oxo-dodecanoyl-ACP + proton + Nicotinamide adenine dinucleotide phosphate - reduced <=> 11-methyl-3-hydroxy-dodecanoyl-ACP + Nicotinamide adenine dinucleotide phosphate | cytosol | 1.1.1.100 | ECP03022933_RS05730 or ECP03022933_RS22940 | -
11-methyl-3-hydroxy-dodecanoyl-ACP hydro-lyase | 11-methyl-3-hydroxy-dodecanoyl-ACP => 11-methyl-trans-dodec-2-enoyl-ACP + Water | cytosol | 4.2.1.59 | - | -
11-methyl-trans-dodec-2-enoyl-ACPNAD+ oxidoreductase (A-specific) | 11-methyl-trans-dodec-2-enoyl-ACP + proton + Nicotinamide adenine dinucleotide - reduced => 11-methyl-dodecanoyl-ACP + Nicotinamide adenine dinucleotide | cytosol | 1.3.1.9 | ECP03022933_RS07070 | -
11-methyl-dodecanoyl-ACPmalonyl-[acyl-carrier-protein] C-acyltransferase (decarboxylating) | 11-methyl-dodecanoyl-ACP + proton + Malonyl-[acyl-carrier protein] => 13-methyl-3-oxo-tetra-decanoyl-ACP + acyl carrier protein + Carbon dioxide | cytosol | 2.3.1.41 | ECP03022933_RS05720 and ECP03022933_RS05740 | -
13-methyl-3-oxo-tetra-decanoyl-ACPNADP+ oxidoreductase | 13-methyl-3-oxo-tetra-decanoyl-ACP + proton + Nicotinamide adenine dinucleotide phosphate - reduced <=> 13-methyl-3-hydroxy-tetra-decanoyl-ACP + Nicotinamide adenine dinucleotide phosphate | cytosol | 1.1.1.100 | ECP03022933_RS22940 or ECP03022933_RS05730 | -
13-methyl-3-hydroxy-tetra-decanoyl-ACP hydro-lyase | 13-methyl-3-hydroxy-tetra-decanoyl-ACP => 13-methyl-trans-tetra-dec-2-enoyl-ACP + Water | cytosol | 4.2.1.59 | - | -
13-methyl-trans-tetra-dec-2-enoyl-ACPNAD+ oxidoreductase (A-specific) | 13-methyl-trans-tetra-dec-2-enoyl-ACP + proton + Nicotinamide adenine dinucleotide - reduced => 13-methyl-tetra-decanoyl-ACP + Nicotinamide adenine dinucleotide | cytosol | 1.3.1.9 | ECP03022933_RS07070 | -
13-methyl-tetra-decanoyl-ACPmalonyl-[acyl-carrier-protein] C-acyltransferase (decarboxylating) | 13-methyl-tetra-decanoyl-ACP + proton + Malonyl-[acyl-carrier protein] => 15-methyl-3-oxo-hexa-decanoyl-ACP + acyl carrier protein + Carbon dioxide | cytosol | 2.3.1.41 | ECP03022933_RS05740 and ECP03022933_RS05720 | -
15-methyl-3-oxo-hexa-decanoyl-ACPNADP+ oxidoreductase | 15-methyl-3-oxo-hexa-decanoyl-ACP + proton + Nicotinamide adenine dinucleotide phosphate - reduced <=> 15-methyl-3-hydroxy-hexa-decanoyl-ACP + Nicotinamide adenine dinucleotide phosphate | cytosol | 1.1.1.100 | ECP03022933_RS05730 or ECP03022933_RS22940 | -
15-methyl-3-hydroxy-hexa-decanoyl-ACP hydro-lyase | 15-methyl-3-hydroxy-hexa-decanoyl-ACP => 15-methyl-trans-hexa-dec-2-enoyl-ACP + Water | cytosol | 4.2.1.59 | - | -
15-methyl-trans-hexa-dec-2-enoyl-ACPNAD+ oxidoreductase (A-specific) | 15-methyl-trans-hexa-dec-2-enoyl-ACP + proton + Nicotinamide adenine dinucleotide - reduced => 15-methyl-hexa-decanoyl-ACP + Nicotinamide adenine dinucleotide | cytosol | 1.3.1.9 | ECP03022933_RS07070 | -
4-methyl-3-oxo-hexanoyl-ACPmalonyl-[acyl-carrier-protein] C-acyltransferase (decarboxylating) | 2-methylbutanoyl-ACP,2-methylbutyryl-ACP + proton + Malonyl-[acyl-carrier protein] => 4-methyl-3-oxo-hexanoyl-ACP + acyl carrier protein + Carbon dioxide | cytosol | 2.3.1.41 | ECP03022933_RS05720 and ECP03022933_RS05740 | -
4-methyl-3-oxo-hexanoyl-ACPNADP+ oxidoreductase | 4-methyl-3-oxo-hexanoyl-ACP + proton + Nicotinamide adenine dinucleotide phosphate - reduced <=> 4-methyl-3-hydroxy-hexanoyl-ACP + Nicotinamide adenine dinucleotide phosphate | cytosol | 1.1.1.100 | ECP03022933_RS22940 or ECP03022933_RS05730 | -
4-methyl-3-hydroxy-hexanoyl-ACP hydro-lyase | 4-methyl-3-hydroxy-hexanoyl-ACP => 4-methyl-trans-hex-2-enoyl-ACP + Water | cytosol | 4.2.1.59 | - | -
4-methyl-trans-hex-2-enoyl-ACPNAD+ oxidoreductase (A-specific) | 4-methyl-trans-hex-2-enoyl-ACP + proton + Nicotinamide adenine dinucleotide - reduced => 4-methyl-hexanoyl-ACP + Nicotinamide adenine dinucleotide | cytosol | 1.3.1.9 | ECP03022933_RS07070 | -
4-methyl-hexanoyl-ACPmalonyl-[acyl-carrier-protein] C-acyltransferase (decarboxylating) | 4-methyl-hexanoyl-ACP + proton + Malonyl-[acyl-carrier protein] => 6-methyl-3-oxo-octanoyl-ACP + acyl carrier protein + Carbon dioxide | cytosol | 2.3.1.41 | ECP03022933_RS05720 and ECP03022933_RS05740 | -
6-methyl-3-oxo-octanoyl-ACPNADP+ oxidoreductase | 6-methyl-3-oxo-octanoyl-ACP + proton + Nicotinamide adenine dinucleotide phosphate - reduced <=> 6-methyl-3-hydroxy-octanoyl-ACP + Nicotinamide adenine dinucleotide phosphate | cytosol | 1.1.1.100 | ECP03022933_RS22940 or ECP03022933_RS05730 | -
6-methyl-3-hydroxy-octanoyl-ACP hydro-lyase | 6-methyl-3-hydroxy-octanoyl-ACP => 6-methyl-trans-oct-2-enoyl-ACP + Water | cytosol | 4.2.1.59 | - | -
6-methyl-trans-oct-2-enoyl-ACPNAD+ oxidoreductase (A-specific) | 6-methyl-trans-oct-2-enoyl-ACP + proton + Nicotinamide adenine dinucleotide - reduced => 6-methyl-octanoyl-ACP + Nicotinamide adenine dinucleotide | cytosol | 1.3.1.9 | ECP03022933_RS07070 | -
6-methyl-octanoyl-ACPmalonyl-[acyl-carrier-protein] C-acyltransferase (decarboxylating) | 6-methyl-octanoyl-ACP + proton + Malonyl-[acyl-carrier protein] => 8-methyl-3-oxo-decanoyl-ACP + acyl carrier protein + Carbon dioxide | cytosol | 2.3.1.41 | ECP03022933_RS05740 and ECP03022933_RS05720 | -
8-methyl-3-oxo-decanoyl-ACPNADP+ oxidoreductase | 8-methyl-3-oxo-decanoyl-ACP + proton + Nicotinamide adenine dinucleotide phosphate - reduced <=> 8-methyl-3-hydroxy-decanoyl-ACP + Nicotinamide adenine dinucleotide phosphate | cytosol | 1.1.1.100 | ECP03022933_RS22940 or ECP03022933_RS05730 | -
8-methyl-3-hydroxy-decanoyl-ACP hydro-lyase | 8-methyl-3-hydroxy-decanoyl-ACP => 8-methyl-trans-dec-2-enoyl-ACP + Water | cytosol | 4.2.1.59 | - | -
8-methyl-trans-dec-2-enoyl-ACPNAD+ oxidoreductase (A-specific) | 8-methyl-trans-dec-2-enoyl-ACP + proton + Nicotinamide adenine dinucleotide - reduced => 8-methyl-decanoyl-ACP + Nicotinamide adenine dinucleotide | cytosol | 1.3.1.9 | ECP03022933_RS07070 | -
8-methyl-decanoyl-ACPmalonyl-[acyl-carrier-protein] C-acyltransferase (decarboxylating) | 8-methyl-decanoyl-ACP + proton + Malonyl-[acyl-carrier protein] => 10-methyl-3-oxo-dodecanoyl-ACP + acyl carrier protein + Carbon dioxide | cytosol | 2.3.1.41 | ECP03022933_RS05740 and ECP03022933_RS05720 | -
10-methyl-3-oxo-dodecanoyl-ACPNADP+ oxidoreductase | 10-methyl-3-oxo-dodecanoyl-ACP + proton + Nicotinamide adenine dinucleotide phosphate - reduced <=> 10-methyl-3-hydroxy-dodecanoyl-ACP + Nicotinamide adenine dinucleotide phosphate | cytosol | 1.1.1.100 | ECP03022933_RS05730 or ECP03022933_RS22940 | -
10-methyl-3-hydroxy-dodecanoyl-ACP hydro-lyase | 10-methyl-3-hydroxy-dodecanoyl-ACP => 10-methyl-trans-dodec-2-enoyl-ACP + Water | cytosol | 4.2.1.59 | - | -
10-methyl-trans-dodec-2-enoyl-ACPNAD+ oxidoreductase (A-specific) | 10-methyl-trans-dodec-2-enoyl-ACP + proton + Nicotinamide adenine dinucleotide - reduced => 10-methyl-dodecanoyl-ACP + Nicotinamide adenine dinucleotide | cytosol | 1.3.1.9 | ECP03022933_RS07070 | -
10-methyl-dodecanoyl-ACPmalonyl-[acyl-carrier-protein] C-acyltransferase (decarboxylating) | 10-methyl-dodecanoyl-ACP + proton + Malonyl-[acyl-carrier protein] => 12-methyl-3-oxo-tetra-decanoyl-ACP + acyl carrier protein + Carbon dioxide | cytosol | 2.3.1.41 | ECP03022933_RS05720 and ECP03022933_RS05740 | -
12-methyl-3-oxo-tetra-decanoyl-ACPNADP+ oxidoreductase | 12-methyl-3-oxo-tetra-decanoyl-ACP + proton + Nicotinamide adenine dinucleotide phosphate - reduced <=> 12-methyl-3-hydroxy-tetra-decanoyl-ACP + Nicotinamide adenine dinucleotide phosphate | cytosol | 1.1.1.100 | ECP03022933_RS22940 or ECP03022933_RS05730 | -
12-methyl-3-hydroxy-tetra-decanoyl-ACP hydro-lyase | 12-methyl-3-hydroxy-tetra-decanoyl-ACP => 12-methyl-trans-tetra-dec-2-enoyl-ACP + Water | cytosol | 4.2.1.59 | - | -
12-methyl-trans-tetra-dec-2-enoyl-ACPNAD+ oxidoreductase (A-specific) | 12-methyl-trans-tetra-dec-2-enoyl-ACP + proton + Nicotinamide adenine dinucleotide - reduced => 12-methyl-tetra-decanoyl-ACP + Nicotinamide adenine dinucleotide | cytosol | 1.3.1.9 | ECP03022933_RS07070 | -
12-methyl-tetra-decanoyl-ACPmalonyl-[acyl-carrier-protein] C-acyltransferase (decarboxylating) | 12-methyl-tetra-decanoyl-ACP + proton + Malonyl-[acyl-carrier protein] => 14-methyl-3-oxo-hexa-decanoyl-ACP + acyl carrier protein + Carbon dioxide | cytosol | 2.3.1.41 | ECP03022933_RS05740 and ECP03022933_RS05720 | -
14-methyl-3-oxo-hexa-decanoyl-ACPNADP+ oxidoreductase | 14-methyl-3-oxo-hexa-decanoyl-ACP + proton + Nicotinamide adenine dinucleotide phosphate - reduced <=> 14-methyl-3-hydroxy-hexa-decanoyl-ACP + Nicotinamide adenine dinucleotide phosphate | cytosol | 1.1.1.100 | ECP03022933_RS22940 or ECP03022933_RS05730 | -
14-methyl-3-hydroxy-hexa-decanoyl-ACP hydro-lyase | 14-methyl-3-hydroxy-hexa-decanoyl-ACP => 14-methyl-trans-hexa-dec-2-enoyl-ACP + Water | cytosol | 4.2.1.59 | - | -
14-methyl-trans-hexa-dec-2-enoyl-ACPNAD+ oxidoreductase (A-specific) | 14-methyl-trans-hexa-dec-2-enoyl-ACP + proton + Nicotinamide adenine dinucleotide - reduced => 14-methyl-hexa-decanoyl-ACP + Nicotinamide adenine dinucleotide | cytosol | 1.3.1.9 | ECP03022933_RS07070 | -
10-methyl-trans-undec-2-enoyl-ACPNAD+ oxidoreductase (A-specific) | 10-methyl-trans-undec-2-enoyl-ACP + proton + Nicotinamide adenine dinucleotide - reduced => 10-methyl-undecanoyl-ACP + Nicotinamide adenine dinucleotide | cytosol | 1.3.1.9 | ECP03022933_RS07070 | -
10-methyl-undecanoyl-ACPmalonyl-[acyl-carrier-protein] C-acyltransferase (decarboxylating) | 10-methyl-undecanoyl-ACP + proton + Malonyl-[acyl-carrier protein] => 12-methyl-3-oxo-tridecanoyl-ACP + acyl carrier protein + Carbon dioxide | cytosol | 2.3.1.41 | ECP03022933_RS05740 and ECP03022933_RS05720 | -
12-methyl-3-oxo-tridecanoyl-ACPNADP+ oxidoreductase | 12-methyl-3-oxo-tridecanoyl-ACP + proton + Nicotinamide adenine dinucleotide phosphate - reduced <=> 12-methyl-3-hydroxy-tridecanoyl-ACP + Nicotinamide adenine dinucleotide phosphate | cytosol | 1.1.1.100 | ECP03022933_RS05730 or ECP03022933_RS22940 | -
12-methyl-trans-tridec-2-enoyl-ACPNAD+ oxidoreductase (A-specific) | 12-methyl-trans-tridec-2-enoyl-ACP + proton + Nicotinamide adenine dinucleotide - reduced => 12-methyl-tridecanoyl-ACP + Nicotinamide adenine dinucleotide | cytosol | 1.3.1.9 | ECP03022933_RS07070 | -
12-methyl-tridecanoyl-ACPmalonyl-[acyl-carrier-protein] C-acyltransferase (decarboxylating) | 12-methyl-tridecanoyl-ACP + proton + Malonyl-[acyl-carrier protein] => 14-methyl-3-oxo-pentadecanoyl-ACP + acyl carrier protein + Carbon dioxide | cytosol | 2.3.1.41 | ECP03022933_RS05720 and ECP03022933_RS05740 | -
14-methyl-3-oxo-pentadecanoyl-ACPNADP+ oxidoreductase | 14-methyl-3-oxo-pentadecanoyl-ACP + proton + Nicotinamide adenine dinucleotide phosphate - reduced <=> 14-methyl-3-hydroxy-pentadecanoyl-ACP + Nicotinamide adenine dinucleotide phosphate | cytosol | 1.1.1.100 | ECP03022933_RS22940 or ECP03022933_RS05730 | -
14-methyl-trans-pentadec-2-enoyl-ACPNAD+ oxidoreductase (A-specific) | 14-methyl-trans-pentadec-2-enoyl-ACP + proton + Nicotinamide adenine dinucleotide - reduced => 14-methyl-pentadecanoyl-ACP + Nicotinamide adenine dinucleotide | cytosol | 1.3.1.9 | ECP03022933_RS07070 | -
4-methyl-trans-pent-2-enoyl-ACPNAD+ oxidoreductase (A-specific) | 4-methyl-trans-pent-2-enoyl-ACP + proton + Nicotinamide adenine dinucleotide - reduced => 4-methyl-pentanoyl-ACP + Nicotinamide adenine dinucleotide | cytosol | 1.3.1.9 | ECP03022933_RS07070 | -
4-methyl-pentanoyl-ACPmalonyl-[acyl-carrier-protein] C-acyltransferase (decarboxylating) | 4-methyl-pentanoyl-ACP + proton + Malonyl-[acyl-carrier protein] => 6-methyl-3-oxo-heptanoyl-ACP + acyl carrier protein + Carbon dioxide | cytosol | 2.3.1.41 | ECP03022933_RS05720 and ECP03022933_RS05740 | -
6-methyl-3-oxo-heptanoyl-ACPNADP+ oxidoreductase | 6-methyl-3-oxo-heptanoyl-ACP + proton + Nicotinamide adenine dinucleotide phosphate - reduced <=> 6-methyl-3-hydroxy-heptanoyl-ACP + Nicotinamide adenine dinucleotide phosphate | cytosol | 1.1.1.100 | ECP03022933_RS22940 or ECP03022933_RS05730 | -
6-methyl-trans-hept-2-enoyl-ACPNAD+ oxidoreductase (A-specific) | 6-methyl-trans-hept-2-enoyl-ACP + proton + Nicotinamide adenine dinucleotide - reduced => 6-methyl-heptanoyl-ACP + Nicotinamide adenine dinucleotide | cytosol | 1.3.1.9 | ECP03022933_RS07070 | -
6-methyl-heptanoyl-ACPmalonyl-[acyl-carrier-protein] C-acyltransferase (decarboxylating) | 6-methyl-heptanoyl-ACP + proton + Malonyl-[acyl-carrier protein] => 8-methyl-3-oxo-nonanoyl-ACP + acyl carrier protein + Carbon dioxide | cytosol | 2.3.1.41 | ECP03022933_RS05720 and ECP03022933_RS05740 | -
8-methyl-3-oxo-nonanoyl-ACPNADP+ oxidoreductase | 8-methyl-3-oxo-nonanoyl-ACP + proton + Nicotinamide adenine dinucleotide phosphate - reduced <=> 8-methyl-3-hydroxy-nonanoyl-ACP + Nicotinamide adenine dinucleotide phosphate | cytosol | 1.1.1.100 | ECP03022933_RS22940 or ECP03022933_RS05730 | -
8-methyl-trans-non-2-enoyl-ACPNAD+ oxidoreductase (A-specific) | 8-methyl-trans-non-2-enoyl-ACP + proton + Nicotinamide adenine dinucleotide - reduced => 8-methyl-nonanoyl-ACP + Nicotinamide adenine dinucleotide | cytosol | 1.3.1.9 | ECP03022933_RS07070 | -
8-methyl-nonanoyl-ACPmalonyl-[acyl-carrier-protein] C-acyltransferase (decarboxylating) | 8-methyl-nonanoyl-ACP + proton + Malonyl-[acyl-carrier protein] => 10-methyl-3-oxo-undecanoyl-ACP + acyl carrier protein + Carbon dioxide | cytosol | 2.3.1.41 | ECP03022933_RS05720 and ECP03022933_RS05740 | -
10-methyl-3-oxo-undecanoyl-ACPNADP+ oxidoreductase | 10-methyl-3-oxo-undecanoyl-ACP + proton + Nicotinamide adenine dinucleotide phosphate - reduced <=> 10-methyl-3-hydroxy-undecanoyl-ACP + Nicotinamide adenine dinucleotide phosphate | cytosol | 1.1.1.100 | ECP03022933_RS05730 or ECP03022933_RS22940 | -
3-hydroxyacyl-CoA dehydratase (3-hydroxyisobutyryl-CoA) | 2-Methylprop-2-enoyl-CoA + Water => (S)-3-Hydroxyisobutyryl-CoA | cytosol | 4.2.1.17 | ECP03022933_RS12400 or ECP03022933_RS21040 | -
3-hydroxyacyl-CoA ((R)-3-hydroxybutanoyl-CoA) | (R)-3-hydroxybutanoyl-CoA(4-) <=> crotonoyl-CoA(4-) + Water | cytosol | 4.2.1.55 | ECP03022933_RS22930 | -
3-hydroxyacyl-CoA dehydratase (3-hydroxybutanoyl-CoA) | (S)-3-hydroxybutanoyl-CoA(4-) <=> crotonoyl-CoA(4-) + Water | cytosol | 4.2.1.17 | ECP03022933_RS21040 or ECP03022933_RS12400 | -
2-Methylprop-2-enoyl-CoA (2-Methylbut-2-enoyl-CoA) | 2-methylcrotonoyl-CoA(4-) + Water <=> (2S,3S)-3-hydroxy-2-methylbutanoyl-CoA(4-) | cytosol | 4.2.1.17 | ECP03022933_RS21040 or ECP03022933_RS12400 | -
3-hydroxyacyl-CoA dehydrogenase (2-Methylacetoacetyl-CoA) | (2S,3S)-3-hydroxy-2-methylbutanoyl-CoA(4-) + Nicotinamide adenine dinucleotide <=> 2-methylacetoacetyl-CoA(4-) + proton + Nicotinamide adenine dinucleotide - reduced | cytosol | 1.1.1.35 | unknown gene and (ECP03022933_RS12400 or ECP03022933_RS21040) | -
Fatty-Acid- Coenzyme A Ligase (Tetradecanoate) | ATP + Coenzyme A + tetradecanoate (n-C14:0) => AMP + Diphosphate + Tetradecanoyl-CoA (n-C14:0CoA) | cytosol | 6.2.1.3 | ECP03022933_RS09490 | -
C160 Fatty Acid Activation | ATP + Coenzyme A + Hexadecanoate (n-C16:0) => AMP + Palmitoyl-CoA (n-C16:0CoA) + Diphosphate | cytosol | 6.2.1.3 | ECP03022933_RS09490 | -
Fatty-Acid- Coenzyme A Ligase (Hexadecenoate) | ATP + Coenzyme A + Hexadecenoate (n-C16:1) <=> AMP + Hexadecenoyl-CoA (n-C16:1CoA) + Diphosphate | cytosol | - | ECP03022933_RS09490 | -
C180 Fatty Acid Activation | ATP + Coenzyme A + octadecanoate (n-C18:0) => AMP + Diphosphate + Stearoyl-CoA (n-C18:0CoA) | cytosol | 6.2.1.3 | ECP03022933_RS09490 | -
C181 Fatty Acid Activation | ATP + Coenzyme A + octadecenoate (n-C18:1) => AMP + Octadecenoyl-CoA (n-C18:1CoA) + Diphosphate | cytosol | 6.2.1.3 | ECP03022933_RS09490 | -
fatty-acid--CoA ligase (ANTEISO15) | ATP + Coenzyme A + Fatty acid (Anteiso-C15:0) <=> fa4coa,Anteiso-C15:0 CoA Anteisopentadecanoyl-CoA + AMP + Diphosphate | cytosol | 6.2.1.3 | ECP03022933_RS09490 | -
fatty-acid--CoA ligase (ANTEISO17) | ATP + Coenzyme A + Fatty acid (Anteiso-C17:0) <=> fa12coa,Anteiso-C17:0 CoA Anteisoheptadecanoyl-CoA + AMP + Diphosphate | cytosol | 6.2.1.3 | ECP03022933_RS09490 | -
fatty-acid--CoA ligase (ISO14) | ATP + Coenzyme A + Fatty acid (Iso-C14:0) <=> AMP + fa1coa,Iso-C14:0 CoA Isotetradecanoyl-CoA + Diphosphate | cytosol | 6.2.1.3 | ECP03022933_RS09490 | -
fatty-acid--CoA ligase (ISO15) | ATP + Coenzyme A + Fatty acid (Iso-C15:0) <=> AMP + fa3coa,Iso-C15:0 CoA Isopentadecanoyl-CoA + Diphosphate | cytosol | 6.2.1.3 | ECP03022933_RS09490 | -
fatty-acid--CoA ligase (ISO16) | ATP + Coenzyme A + Fatty acid (iso-C16:0) <=> AMP + fa6coa,Iso-C16:0 CoA Isohexadecanoyl-CoA + Diphosphate | cytosol | 6.2.1.3 | ECP03022933_RS09490 | -
fatty-acid--CoA ligase (ISO17) | ATP + Coenzyme A + Fatty acid (Iso-C17:0) <=> AMP + fa11coa, Iso-C17:0 CoA Isoheptadecanoyl-CoA + Diphosphate | cytosol | 6.2.1.3 | ECP03022933_RS09490 | -
3-hydroxyacyl-CoA dehydrogenase (acetoacetyl-CoA) | Acetoacetyl-CoA + proton + Nicotinamide adenine dinucleotide - reduced <=> (S)-3-hydroxybutanoyl-CoA(4-) + Nicotinamide adenine dinucleotide | cytosol | 1.1.1.35 | (ECP03022933_RS21040 or ECP03022933_RS12400) and unknown gene | -
3-hydroxyacyl-CoA dehydrogenase (3-oxohexanoyl-CoA) | 3-Oxohexanoyl-CoA + proton + Nicotinamide adenine dinucleotide - reduced <=> (S)-3-Hydroxyhexanoyl-CoA + Nicotinamide adenine dinucleotide | cytosol | 1.1.1.35 | (ECP03022933_RS21040 or ECP03022933_RS12400) and unknown gene | -
3-hydroxyacyl-CoA dehydrogenase (3-oxooctanoyl-CoA) | 3-Oxooctanoyl-CoA + proton + Nicotinamide adenine dinucleotide - reduced <=> (S)-3-Hydroxyoctanoyl-CoA + Nicotinamide adenine dinucleotide | cytosol | 1.1.1.35 | (ECP03022933_RS21040 or ECP03022933_RS12400) and unknown gene | -
3-hydroxyacyl-CoA dehydratase (3-hydroxyoctanoyl-CoA) | (S)-3-Hydroxyoctanoyl-CoA <=> Water + trans-Oct-2-enoyl-CoA | cytosol | 4.2.1.17 | ECP03022933_RS21040 or ECP03022933_RS12400 | -
3-hydroxyacyl-CoA dehydrogenase (3-oxodecanoyl-CoA) | 3-Oxodecanoyl-CoA + proton + Nicotinamide adenine dinucleotide - reduced <=> (S)-3-Hydroxydecanoyl-CoA + Nicotinamide adenine dinucleotide | cytosol | 1.1.1.35 | unknown gene and (ECP03022933_RS12400 or ECP03022933_RS21040) | -
3-hydroxyacyl-CoA dehydratase (3-hydroxydecanoyl-CoA) | (S)-3-Hydroxydecanoyl-CoA <=> trans-Dec-2-enoyl-CoA + Water | cytosol | 4.2.1.17 | ECP03022933_RS12400 or ECP03022933_RS21040 | -
3-hydroxyacyl-CoA dehydrogenase (3-oxododecanoyl-CoA) | 3-Oxododecanoyl-CoA + proton + Nicotinamide adenine dinucleotide - reduced <=> (S)-3-Hydroxydodecanoyl-CoA + Nicotinamide adenine dinucleotide | cytosol | 1.1.1.35 | unknown gene and (ECP03022933_RS12400 or ECP03022933_RS21040) | -
3-hydroxyacyl-CoA dehydratase (3-hydroxydodecanoyl-CoA) | (S)-3-Hydroxydodecanoyl-CoA <=> trans-Dodec-2-enoyl-CoA + Water | cytosol | 4.2.1.17 | ECP03022933_RS12400 or ECP03022933_RS21040 | -
3-hydroxyacyl-CoA dehydrogenase (3-oxotetradecanoyl-CoA) | 3-Oxotetradecanoyl-CoA + proton + Nicotinamide adenine dinucleotide - reduced <=> (S)-3-Hydroxytetradecanoyl-CoA + Nicotinamide adenine dinucleotide | cytosol | 1.1.1.35 | unknown gene and (ECP03022933_RS12400 or ECP03022933_RS21040) | -
3-hydroxyacyl-CoA dehydratase (3-hydroxytetradecanoyl-CoA) | (S)-3-Hydroxytetradecanoyl-CoA <=> Water + trans-Tetradec-2-enoyl-CoA | cytosol | 4.2.1.17 | ECP03022933_RS12400 or ECP03022933_RS21040 | -
3-hydroxyacyl-CoA dehydrogenase (3-oxohexadecanoyl-CoA) | 3-oxopalmitoyl-CoA(4-) + proton + Nicotinamide adenine dinucleotide - reduced <=> (S)-3-Hydroxyhexadecanoyl-CoA + Nicotinamide adenine dinucleotide | cytosol | 1.1.1.35 | unknown gene and (ECP03022933_RS21040 or ECP03022933_RS12400) | -
3-hydroxyacyl-CoA dehydratase (3-hydroxyhexadecanoyl-CoA) | (S)-3-Hydroxyhexadecanoyl-CoA <=> Water + trans-Hexadec-2-enoyl-CoA | cytosol | 4.2.1.17 | ECP03022933_RS12400 or ECP03022933_RS21040 | -
3-hydroxyadipyl-CoA dehydrogenase (NADH) | (3S)-3-Hydroxyadipyl-CoA + Nicotinamide adenine dinucleotide => proton + Nicotinamide adenine dinucleotide - reduced + 3-Oxoadipyl-CoA | cytosol | 1.1.1.35 | (ECP03022933_RS21040 or ECP03022933_RS12400) and unknown gene | -
beta-ketoacyl-ACP synthase | Acetyl-ACP + proton + Malonyl-[acyl-carrier protein] => acyl carrier protein + Acetoacetyl-ACP + Carbon dioxide | cytosol | 2.3.1.41 | (ECP03022933_RS05740 and ECP03022933_RS05720) or ECP03022933_RS12315 | -
3-oxoacyl-[acyl-carrier-protein] reductase (n-C4:0) | Acetoacetyl-ACP + proton + Nicotinamide adenine dinucleotide phosphate - reduced <=> (3R)-3-Hydroxyacyl-[acyl-carrier protein] + Nicotinamide adenine dinucleotide phosphate | cytosol | 1.1.1.100 | ECP03022933_RS22940 or ECP03022933_RS05730 | -
3-hydroxyacyl-[acyl-carrier-protein] dehydratase (n-C4:0) | (3R)-3-Hydroxyacyl-[acyl-carrier protein] => But-2-enoyl-[acyl-carrier protein] + Water | cytosol | 4.2.1.59 | - | -
enoyl-[acyl-carrier-protein] reductase (NADH) (n-C4:0) | But-2-enoyl-[acyl-carrier protein] + proton + Nicotinamide adenine dinucleotide - reduced => Butyryl-ACP (n-C4:0ACP) + Nicotinamide adenine dinucleotide | cytosol | 1.3.1.9 | ECP03022933_RS07070 | -
3-oxoacyl-[acyl-carrier-protein] synthase (n-C6:0) | Butyryl-ACP (n-C4:0ACP) + proton + Malonyl-[acyl-carrier protein] => 3-Oxohexanoyl-[acyl-carrier protein] + acyl carrier protein + Carbon dioxide | cytosol | 2.3.1.41 | (ECP03022933_RS05740 and ECP03022933_RS05720) or ECP03022933_RS12315 | -
3-oxoacyl-[acyl-carrier-protein] reductase (n-C6:0) | 3-Oxohexanoyl-[acyl-carrier protein] + proton + Nicotinamide adenine dinucleotide phosphate - reduced <=> (R)-3-Hydroxyhexanoyl-[acyl-carrier protein] + Nicotinamide adenine dinucleotide phosphate | cytosol | 1.1.1.100 | ECP03022933_RS22940 or ECP03022933_RS05730 | -
3-hydroxyacyl-[acyl-carrier-protein] dehydratase (n-C6:0) | (R)-3-Hydroxyhexanoyl-[acyl-carrier protein] => Water + trans-Hex-2-enoyl-[acyl-carrier protein] | cytosol | 4.2.1.59 | - | -
enoyl-[acyl-carrier-protein] reductase (NADH) (n-C6:0) | proton + Nicotinamide adenine dinucleotide - reduced + trans-Hex-2-enoyl-[acyl-carrier protein] => Hexanoyl-ACP (n-C6:0ACP) + Nicotinamide adenine dinucleotide | cytosol | 1.3.1.9 | ECP03022933_RS07070 | -
3-oxoacyl-[acyl-carrier-protein] synthase (n-C8:0) | proton + Hexanoyl-ACP (n-C6:0ACP) + Malonyl-[acyl-carrier protein] => 3-Oxooctanoyl-[acyl-carrier protein] + acyl carrier protein + Carbon dioxide | cytosol | 2.3.1.41 | (ECP03022933_RS05720 and ECP03022933_RS05740) or ECP03022933_RS12315 | -
3-oxoacyl-[acyl-carrier-protein] reductase (n-C8:0) | 3-Oxooctanoyl-[acyl-carrier protein] + proton + Nicotinamide adenine dinucleotide phosphate - reduced <=> (R)-3-Hydroxyoctanoyl-[acyl-carrier protein] + Nicotinamide adenine dinucleotide phosphate | cytosol | 1.1.1.100 | ECP03022933_RS05730 or ECP03022933_RS22940 | -
3-hydroxyacyl-[acyl-carrier-protein] dehydratase (n-C8:0) | (R)-3-Hydroxyoctanoyl-[acyl-carrier protein] => Water + trans-Oct-2-enoyl-[acyl-carrier protein] | cytosol | 4.2.1.59 | - | -
enoyl-[acyl-carrier-protein] reductase (NADH) (n-C8:0) | proton + Nicotinamide adenine dinucleotide - reduced + trans-Oct-2-enoyl-[acyl-carrier protein] => Nicotinamide adenine dinucleotide + Octanoyl-ACP (n-C8:0ACP) | cytosol | 1.3.1.9 | ECP03022933_RS07070 | -
3-oxoacyl-[acyl-carrier-protein] synthase (n-C10:0) | proton + Malonyl-[acyl-carrier protein] + Octanoyl-ACP (n-C8:0ACP) => 3-Oxodecanoyl-[acyl-carrier protein] + acyl carrier protein + Carbon dioxide | cytosol | 2.3.1.41 | (ECP03022933_RS05720 and ECP03022933_RS05740) or ECP03022933_RS12315 | -
3-oxoacyl-[acyl-carrier-protein] reductase (n-C10:0) | 3-Oxodecanoyl-[acyl-carrier protein] + proton + Nicotinamide adenine dinucleotide phosphate - reduced <=> (R)-3-Hydroxydecanoyl-[acyl-carrier protein] + Nicotinamide adenine dinucleotide phosphate | cytosol | 1.1.1.100 | ECP03022933_RS22940 or ECP03022933_RS05730 | -
3-hydroxyacyl-[acyl-carrier-protein] dehydratase (n-C10:0) | (R)-3-Hydroxydecanoyl-[acyl-carrier protein] => Water + trans-Dec-2-enoyl-[acyl-carrier protein] | cytosol | 4.2.1.59 | - | -
enoyl-[acyl-carrier-protein] reductase (NADH) (n-C10:0) | proton + Nicotinamide adenine dinucleotide - reduced + trans-Dec-2-enoyl-[acyl-carrier protein] => Decanoyl-ACP (n-C10:0ACP) + Nicotinamide adenine dinucleotide | cytosol | 1.3.1.9 | ECP03022933_RS07070 | -
3-oxoacyl-[acyl-carrier-protein] synthase (n-C12:0) | Decanoyl-ACP (n-C10:0ACP) + proton + Malonyl-[acyl-carrier protein] => 3-Oxododecanoyl-[acyl-carrier protein] + acyl carrier protein + Carbon dioxide | cytosol | 2.3.1.41 | (ECP03022933_RS05740 and ECP03022933_RS05720) or ECP03022933_RS12315 | -
3-oxoacyl-[acyl-carrier-protein] reductase (n-C12:0) | 3-Oxododecanoyl-[acyl-carrier protein] + proton + Nicotinamide adenine dinucleotide phosphate - reduced <=> (R)-3-Hydroxydodecanoyl-[acyl-carrier protein] + Nicotinamide adenine dinucleotide phosphate | cytosol | 1.1.1.100 | ECP03022933_RS22940 or ECP03022933_RS05730 | -
3-hydroxyacyl-[acyl-carrier-protein] dehydratase (n-C12:0) | (R)-3-Hydroxydodecanoyl-[acyl-carrier protein] => Water + trans-Dodec-2-enoyl-[acyl-carrier protein] | cytosol | 4.2.1.59 | - | -
enoyl-[acyl-carrier-protein] reductase (NADH) (n-C12:0) | proton + Nicotinamide adenine dinucleotide - reduced + trans-Dodec-2-enoyl-[acyl-carrier protein] => Dodecanoyl-ACP (n-C12:0ACP) + Nicotinamide adenine dinucleotide | cytosol | 1.3.1.9 | ECP03022933_RS07070 | -
3-oxoacyl-[acyl-carrier-protein] synthase (n-C14:0) | Dodecanoyl-ACP (n-C12:0ACP) + proton + Malonyl-[acyl-carrier protein] => 3-Oxotetradecanoyl-[acyl-carrier protein] + acyl carrier protein + Carbon dioxide | cytosol | 2.3.1.41 | (ECP03022933_RS05740 and ECP03022933_RS05720) or ECP03022933_RS12315 | -
3-oxoacyl-[acyl-carrier-protein] reductase (n-C14:0) | 3-Oxotetradecanoyl-[acyl-carrier protein] + proton + Nicotinamide adenine dinucleotide phosphate - reduced <=> (R)-3-Hydroxytetradecanoyl-[acyl-carrier protein] + Nicotinamide adenine dinucleotide phosphate | cytosol | 1.1.1.100 | ECP03022933_RS22940 or ECP03022933_RS05730 | -
3-hydroxyacyl-[acyl-carrier-protein] dehydratase (n-C14:0) | (R)-3-Hydroxytetradecanoyl-[acyl-carrier protein] => Water + trans-Tetradec-2-enoyl-[acyl-carrier protein] | cytosol | 4.2.1.59 | - | -
enoyl-[acyl-carrier-protein] reductase (NADH) (n-C14:0) | proton + Nicotinamide adenine dinucleotide - reduced + trans-Tetradec-2-enoyl-[acyl-carrier protein] => Myristoyl-ACP (n-C14:0ACP) + Nicotinamide adenine dinucleotide | cytosol | 1.3.1.9 | ECP03022933_RS07070 | -
3-oxoacyl-[acyl-carrier-protein] synthase (n-C16:0) | proton + Malonyl-[acyl-carrier protein] + Myristoyl-ACP (n-C14:0ACP) => 3-Oxohexadecanoyl-[acyl-carrier protein] + acyl carrier protein + Carbon dioxide | cytosol | 2.3.1.41 | (ECP03022933_RS05740 and ECP03022933_RS05720) or ECP03022933_RS12315 | -
3-oxoacyl-[acyl-carrier-protein] reductase (n-C16:0) | 3-Oxohexadecanoyl-[acyl-carrier protein] + proton + Nicotinamide adenine dinucleotide phosphate - reduced <=> R-3-hydroxypalmitoyl-[acyl-carrier protein] + Nicotinamide adenine dinucleotide phosphate | cytosol | 1.1.1.100 | ECP03022933_RS05730 or ECP03022933_RS22940 | -
3-hydroxyacyl-[acyl-carrier-protein] dehydratase (n-C16:0) | R-3-hydroxypalmitoyl-[acyl-carrier protein] => Water + trans-Hexadec-2-enoyl-[acyl-carrier protein] | cytosol | 4.2.1.59 | - | -
enoyl-[acyl-carrier-protein] reductase (NADH) (n-C16:0) | proton + Nicotinamide adenine dinucleotide - reduced + trans-Hexadec-2-enoyl-[acyl-carrier protein] => Nicotinamide adenine dinucleotide + Palmitoyl-ACP (n-C16:0ACP) | cytosol | 1.3.1.9 | ECP03022933_RS07070 | -
3-oxoacyl-[acyl-carrier-protein] synthase (n-C18:0) | proton + Malonyl-[acyl-carrier protein] + Palmitoyl-ACP (n-C16:0ACP) => 3-Oxooctadecanoyl-[acyl-carrier protein] + acyl carrier protein + Carbon dioxide | cytosol | 2.3.1.41 | ECP03022933_RS05740 and ECP03022933_RS05720 | -
3-oxoacyl-[acyl-carrier-protein] reductase (n-C18:0) | 3-Oxooctadecanoyl-[acyl-carrier protein] + proton + Nicotinamide adenine dinucleotide phosphate - reduced <=> (R)-3-Hydroxyoctadecanoyl-[acyl-carrier protein] + Nicotinamide adenine dinucleotide phosphate | cytosol | 1.1.1.100 | ECP03022933_RS22940 or ECP03022933_RS05730 | -
3-hydroxyacyl-[acyl-carrier-protein] dehydratase (n-C18:0) | (R)-3-Hydroxyoctadecanoyl-[acyl-carrier protein] => Water + trans-octadec-2-enoyl-[acyl-carrier protein] | cytosol | 4.2.1.59 | - | -
enoyl-[acyl-carrier-protein] reductase (NADH) (n-C18:0) | proton + Nicotinamide adenine dinucleotide - reduced + trans-octadec-2-enoyl-[acyl-carrier protein] => Nicotinamide adenine dinucleotide + Octadecanoyl-ACP (n-C18:0ACP) | cytosol | 1.3.1.9 | ECP03022933_RS07070 | -

Genes: ECP03022933_RS22940, ECP03022933_RS05730, ECP03022933_RS05720, ECP03022933_RS05740, ECP03022933_RS12315, ECP03022933_RS07070, ECP03022933_RS21040, ECP03022933_RS12400, ECP03022933_RS22930, ECP03022933_RS09490